One subsystem of lane122s000515_shovill (franciscozorrilla/soil_auxo), a genome-scale metabolic model of an organism or community that the file does not name: 6 reactions and 6 genes.
The model file names no subsystems; reactions are grouped by the subsystem or pathway that their identifiers have in BiGG, VMH, KEGG or MetaCyc, so a group may be only a fragment of its pathway.

reaction | equation | compartment | EC | gene rule | PMID
4 amino 5 hydroxymethyl 2 methylpyrimidine synthetase | 5-amino-1-(5-phospho-D-ribosyl)imidazole + H2O -> 4-Amino-5-hydroxymethyl-2-methylpyrimidine + Glycolaldehyde + 0.5 O2 + Phosphate | cytosol | - | contig00001_300 | -
Biotin synthase | Dethiobiotin + 2 Sulfur -> Biotin + Hydrogen sulfide | cytosol | 2.8.1.6 | contig00002_55 | -
Heme B synthesis reaction | Fe2+ + Protoporphyrin -> 2 H+ + Protoheme | cytosol | 4.99.1.1 | contig00005_220 | -
Uroporphyrinogen methyltransferase | 2 S-Adenosyl-L-methionine + Uroporphyrinogen III -> 2 S-Adenosyl-L-homocysteine + 2 H+ + Dihydrosirohydrochlorin | cytosol | 2.1.1.107 | contig00001_1335 | -
Sirohydrochlorin dehydrogenase  NAD | Nicotinamide adenine dinucleotide + Dihydrosirohydrochlorin -> H+ + Nicotinamide adenine dinucleotide - reduced + Sirohydrochlorin | cytosol | 1.3.1.76 | contig00001_1333 | -
Sirohydrochlorin ferrochetalase | Fe2+ + Sirohydrochlorin -> 2 H+ + Siroheme | cytosol | 4.99.1.4 | contig00001_1334 | -

Subsystem: Coenzymes and prosthetic groups